Cardiolipin Biosynthesis CL(i-15:0/18:0/22:0/i-24:0) (SMP0320766)

Organism: Mus musculus
Category: Metabolite Pathway / Metabolic

Summary:
Cardiolipin (CL) is an important component of the inner mitochondrial membrane where it constitutes about 20% of the total lipid composition. It is essential for the optimal function of numerous enzymes that are involved in mitochondrial energy metabolism (Wikipedia). Cardiolipin biosynthesis occurs mainly in the mitochondria, but there also exists an alternative synthesis route for CDP-diacylglycerol that takes place in the endoplasmic reticulum. This second route may supplement this pathway. All membrane-localized enzymes are coloured dark green in the image. First, dihydroxyacetone phosphate (or glycerone phosphate) from glycolysis is used by the cytosolic enzyme glycerol-3-phosphate dehydrogenase [NAD(+)] to synthesize sn-glycerol 3-phosphate. Second, the mitochondrial outer membrane enzyme glycerol-3-phosphate acyltransferase esterifies an acyl-group to the sn-1 position of sn-glycerol 3-phosphate to form 1-acyl-sn-glycerol 3-phosphate (lysophosphatidic acid or LPA). Third, the enzyme 1-acyl-sn-glycerol-3-phosphate acyltransferase converts LPA into phosphatidic acid (PA or 1,2-diacyl-sn-glycerol 3-phosphate) by esterifying an acyl-group to the sn-2 position of the glycerol backbone. PA is then transferred to the inner mitochondrial membrane to continue cardiolipin synthesis. Fourth, magnesium-dependent phosphatidate cytidylyltransferase catalyzes the conversion of PA into CDP-diacylglycerol. Fifth, CDP-diacylglycerol--glycerol-3-phosphate 3-phosphatidyltransferase synthesizes phosphatidylglycerophosphate (PGP). Sixth, phosphatidylglycerophosphatase and protein-tyrosine phosphatase dephosphorylates PGP to form phosphatidylglycerol (PG). Last, cardiolipin synthase catalyzes the synthesis of cardiolipin by transferring a phosphatidyl group from a second CDP-diacylglycerol to PG. It requires a divalent metal cation cofactor.

Proteins:
Glycerol-3-phosphate dehydrogenase [NAD(+)], cytoplasmic (Gpd1, P13707); Glycerol-3-phosphate dehydrogenase [NAD(+)], cytoplasmic (Gpd1, Q5DTS5); 1-Acyl-sn-glycerol-3-phosphate acyltransferase epsilon (Agpat5, Q9D1E8); 1-acyl-sn-glycerol-3-phosphate acyltransferase epsilon (Agpat5, Q8CGN6); Phosphatidate cytidylyltransferase 2 (Cds2, Q99L43); Phosphatidate cytidylyltransferase 2 (Cds2, Q6NSU1); CDP-diacylglycerol--glycerol-3-phosphate 3-phosphatidyltransferase, mitochondrial (Pgs1, Q8BHF7); CDP-diacylglycerol--glycerol-3-phosphate 3-phosphatidyltransferase, mitochondrial (Pgs1, Q8R4R7); Phosphatidylglycerophosphatase and protein-tyrosine phosphatase 1 (Ptpmt1, Q66GT5); Phosphatidylglycerophosphatase and protein-tyrosine phosphatase 1 (Ptpmt1, Q9D622); Glycerol-3-phosphate acyltransferase; Cardiolipin synthase

Genes in the diagram:
Gpam, Crls1

Metabolites:
Coenzyme A; Cytidine monophosphate; Cytidine triphosphate; Dihydroxyacetone phosphate; Glycerol 3-phosphate; Hydrogen Ion; Isopentadecanoyl-CoA; LysoPA(i-15:0/0:0); NAD; NADH; PA(i-15:0/18:0); PG(16:0/16:0); Phosphate; Pyrophosphate; Stearoyl-CoA; Water

Reactions among these elements:
1. Dihydroxyacetone phosphate + NADH => Glycerol 3-phosphate + NAD; enzyme: Glycerol-3-phosphate dehydrogenase [NAD(+)], cytoplasmic (Gpd1)
2. Isopentadecanoyl-CoA + Glycerol 3-phosphate => Coenzyme A + LysoPA(i-15:0/0:0); enzyme: Glycerol-3-phosphate acyltransferase

References:
PMID 3027100, PMID 3755721, PMID 3015943, PMID 1721057, PMID 16682971, PMID 16141072